One subsystem of Lactobacillus acetotolerans strain UBA5231 (Tjmoutinho/Lactobacillus), a genome-scale metabolic model of Lactobacillus acetotolerans: 8 reactions and 7 genes.
The model file names no subsystems; reactions are grouped by the subsystem or pathway that their identifiers have in BiGG, VMH, KEGG or MetaCyc, so a group may be only a fragment of its pathway.

reaction | equation | compartment | EC | gene rule | PMID
sn-Glycero-3-phosphocholine glycerophosphohydrolase | H2O + Glycerophosphocholine → H+ + Glycerol-3-phosphate + Choline | cytosol | 3.1.4.2, 3.1.4.46 | 1600_._21_._peg_._25 or 1600_._21_._peg_._573 | -
sn-Glycerol-3-phosphate:NADP+ 2-oxidoreductase | NADP + Glycerol-3-phosphate ⇌ NADPH + H+ + Glycerone-phosphate | cytosol | 1.1.1.94 | 1600_._21_._peg_._1217 or 1600_._21_._peg_._1217 | -
sn-Glycerol-3-phosphate:NAD+ 2-oxidoreductase | NAD + Glycerol-3-phosphate ⇌ NADH + H+ + Glycerone-phosphate | cytosol | 1.1.1.8, 1.1.1.94 | 1600_._21_._peg_._1217 or 1600_._21_._peg_._1217 | -
sn-Glycero-3-phosphoethanolamine glycerophosphohydrolase | H2O + Glycerophosphoethanolamine ⇌ H+ + Glycerol-3-phosphate + Aminoethanol | cytosol | 3.1.4.2, 3.1.4.46 | 1600_._21_._peg_._25 or 1600_._21_._peg_._573 | -
CTP:sn-glycerol-3-phosphate cytidylyltransferase | CTP + Glycerol-3-phosphate ⇌ PPi + CDPglycerol | cytosol | 2.7.7.39 | 1600_._21_._peg_._354 | -
ethanolamine ammonia-lyase (acetaldehyde-forming) | Aminoethanol ⇌ NH3 + Acetaldehyde | cytosol | 4.3.1.7 | 1600_._21_._peg_._808 | -
ATP:choline phosphotransferase | ATP + Choline ⇌ ADP + H+ + Phosphocholine | cytosol | 2.7.1.32 | 1600_._21_._peg_._363 | -
CTP:ethanolamine-phosphate cytidylyltransferase | CTP + Phosphoethanolamine ⇌ PPi + CDPethanolamine | cytosol | 2.7.7.14 | 1600_._21_._peg_._838 | -

Subsystem: Glycerophospholipid metabolism